Peptidoglycan biosynthesis in Prevotella amnii CRIS 21A-A
Subsystem of 679191.3 (emmamglass/ProbioticsAndWomensHealth), a genome-scale metabolic model of Prevotella amnii CRIS 21A-A. It holds 8 reactions and 10 genes.
The model file names no subsystems; reactions are grouped by the subsystem or pathway that their identifiers have in BiGG, VMH, KEGG or MetaCyc, so a group may be only a fragment of its pathway.
Identifiers like bvu:BVU_3293 are KEGG genes, often of other species, which seem to stand in for this genome's matching genes.

1. Undecaprenyl-diphosphate phosphohydrolase (rxn03901_c), EC 3.6.1.27
   Bactoprenyl diphosphate + H2O → Undecaprenylphosphate + Phosphate + 2 H+  (cytosol)
   Genes: bvu:BVU_3293 or pdn:HMPREF9137_1085 or pje:CRM71_10425 or tee:Tel_07705

2. Udpmurac(Oyl-L-Ala-D-Gamma-Glu-L-Lys-D-Ala-D-Ala):Undecaprenyl-Phosphate Phospho-N-Acetylmuramoyl-Pentapeptide-Transferase (rxn03903_c), EC 2.7.8.13
   UDPMurAc(oyl-L-Ala-D-gamma-Glu-L-Lys-D-Ala-D-Ala) + Undecaprenylphosphate ⇌ MurAc(oyl-L-Ala-D-gamma-Glu-L-Lys-D-Ala-D-Ala)-diphospho- undecaprenol + UMP  (cytosol)
   Genes: pje:CRM71_00990

3. Udp-N-Acetylmuramoyl-L-Alanyl-Gamma-D-Glutamyl-Meso-2,6-Diaminopimeloyl-D-Alanyl-D-Alanine:Undecaprenyl-Phosphate Phospho-N-Acetylmuramoyl-Pentapeptide-Transferase (rxn03904_c), EC 2.7.8.13
   Undecaprenylphosphate + UDP-N-acetylmuramoyl-L-alanyl-D-glutamyl-6-carboxy-L-lysyl-D-alanyl- D-alanine ⇌ UMP + Undecaprenyl-diphospho-N-acetylmuramoyl-L-alanyl-D-glutamyl-meso-2-6-diaminopimeloyl-D-alanyl-D-alanine  (cytosol)
   Genes: pje:CRM71_00990

4. Udp-N-Acetyl-D-Glucosamine:Undecaprenyl-Diphospho-N-Acetylmuramoyl-L-Alanyl-Gamma-D-Glutamyl-Meso-2,6-Diaminopimeloyl-D-Alanyl-D-Alanine 4-Beta-N-Acetylglucosaminlytransferase (rxn03408_c), EC 2.4.1.227
   Undecaprenyl-diphospho-N-acetylmuramoyl-L-alanyl-D-glutamyl-meso-2-6-diaminopimeloyl-D-alanyl-D-alanine + UDP-N-acetylglucosamine ⇌ Undecaprenyl-diphospho-N-acetylmuramoyl--N-acetylglucosamine-L-ala-D-glu-meso-2-6-diaminopimeloyl-D-ala-D-ala + UDP  (cytosol)
   Genes: lxy:O159_16300 or pit:PIN17_A0315

5. Udp-N-Acetyl-D-Glucosamine:N-Acetyl-Alpha-D-Muramyl(Oyl-L-Ala-Gamma-D-Glu-L-Lys-D-Ala-D-Ala)-Diphosphoundecaprenol 4-Beta-N-Acetylglucosaminlytransferase (rxn03933_c), EC 2.4.1.227
   MurAc(oyl-L-Ala-D-gamma-Glu-L-Lys-D-Ala-D-Ala)-diphospho- undecaprenol + UDP-N-acetylglucosamine ⇌ Undecaprenyl-diphospho-N-acetylmuramoyl-(N-acetylglucosamine)-L-alanyl-gamma-D-glutamyl-L-lysyl-D-alanyl-D-alanine + UDP  (cytosol)
   Genes: lxy:O159_16300 or pit:PIN17_A0315

6. Udp-N-Acetylmuramoyl-L-Alanyl-D-Glutamyl-L-Lysine:Alanyl-D-Alanine Ligase (Adp-Forming) (rxn03140_c), EC 6.3.2.10
   UDP-N-acetylmuramoyl-L-alanyl-D-glutamyl-L-lysine + ATP + Ala-Ala ⇌ UDP-N-acetylmuramoyl-L-alanyl-D-glutamyl-L-lysyl-D-alanyl-D-alanine + ADP + Phosphate + H+  (cytosol)
   Genes: thu:AC731_011185 or hmo:HM1_1592 or pmz:HMPREF0659_A6237

7. UDP-N-acetylmuramoyl-L-alanyl-D-glutamate:L-lysine ligase (rxn02010_c), EC 6.3.2.7
   ATP + L-Lysine + UDP-N-acetylmuramoyl-L-alanyl-D-glutamate → UDP-N-acetylmuramoyl-L-alanyl-gamma-D-glutamyl-L-lysine + ADP + Phosphate + H+  (cytosol)

8. UDP-N-acetylmuramoyl-L-alanyl-D-glutamyl-L-lysine:alanyl-D-alanine (rxn03141_c), EC 6.3.2.10
   UDP-N-acetylmuramoyl-L-alanyl-gamma-D-glutamyl-L-lysine + ATP + Ala-Ala → UDPMurAc(oyl-L-Ala-D-gamma-Glu-L-Lys-D-Ala-D-Ala) + ADP + Phosphate + H+  (cytosol)